One subsystem of P1_A12 (Mvgnu/glyclact), a genome-scale metabolic model of an organism or community that the file does not name: 72 reactions and 33 genes.
The model file names no subsystems; reactions are grouped by the subsystem or pathway that their identifiers have in BiGG, VMH, KEGG or MetaCyc, so a group may be only a fragment of its pathway.

- 1,4-alpha-D-glucan [extracellular space] => 1,4-alpha-D-glucan [periplasm]. 1,4-alpha-D-glucan transport via diffusion (extracellular to periplasm) irreversible (EC 2.4.1.161), encoded by NNCKHBMJ_04329.
- 2,5-diketo-D-gluconate [extracellular space] <=> 2,5-diketo-D-gluconate [periplasm]. 2 5 diketo D gluconate transport via diffusion  extracellular to periplasm, no gene assigned.
- 2-Dehydro-D-gluconate [extracellular space] <=> 2-Dehydro-D-gluconate [periplasm]. Ketogluconate transport via diffusion  extracellular to periplasm, no gene assigned.
- 2-Oxobutanoate [extracellular space] <=> 2-Oxobutanoate [periplasm]. 2-oxobutanoate transport via diffusion (extracellular to periplasm), encoded by NNCKHBMJ_01554 or NNCKHBMJ_03780.
- 3-Methylbutanoic acid [extracellular space] <=> 3-Methylbutanoic acid [periplasm]. 3-methylbutanoic acid transport via diffusion (extracellular to periplasm), encoded by NNCKHBMJ_01554 or NNCKHBMJ_03780.
- 3,4-Dihydroxybenzoate [extracellular space] <=> 3,4-Dihydroxybenzoate [periplasm]. Protocatechuate outher membrane transport, no gene assigned.
- 4-Hydroxybenzaldehyde [extracellular space] <=> 4-Hydroxybenzaldehyde [periplasm]. 4-hydroxybenzaldehyde transport via diffusion (extracellular to periplasm), encoded by NNCKHBMJ_01554 or NNCKHBMJ_03780.
- 4-Hydroxybenzoate [extracellular space] <=> 4-Hydroxybenzoate [periplasm]. 4-Hydroxybenzoate transport (extracellular), encoded by NNCKHBMJ_01554 or NNCKHBMJ_03780.
- N-Acetylneuraminate [extracellular space] <=> N-Acetylneuraminate [periplasm]. N-acetylneuraminate transport via diffusion (extracellular to periplasm), encoded by NNCKHBMJ_00332 or NNCKHBMJ_01961 or NNCKHBMJ_02223 or NNCKHBMJ_02984.
- Adenosine [extracellular space] <=> Adenosine [periplasm]. Adenosine transport via diffusion (extracellular to periplasm), encoded by NNCKHBMJ_00393 or NNCKHBMJ_01101.
- Silver [extracellular space] <=> Silver [periplasm]. Copper  Ag  transport via diffusion  extracellular to periplasm, no gene assigned.
- (2R,4S)-2-methyl-2,3,3,4-tetrahydroxytetrahydrofuran [extracellular space] <=> (2R,4S)-2-methyl-2,3,3,4-tetrahydroxytetrahydrofuran [periplasm]. Ai2 transport, outer membrane, encoded by NNCKHBMJ_00332 or NNCKHBMJ_00942 or NNCKHBMJ_01961 or NNCKHBMJ_02319.
- Ampicillin [extracellular space] <=> Ampicillin [periplasm]. Ampicilin transport  extracellular, no gene assigned.
- Arsenate [extracellular space] <=> Arsenate [periplasm]. Arsenate transporter (extracellular to periplasm), encoded by NNCKHBMJ_01554 or NNCKHBMJ_03780.
- Butanol [extracellular space] <=> Butanol [periplasm]. Butanol transport via diffusion (extracellular to periplasm), encoded by NNCKHBMJ_01554 or NNCKHBMJ_03780.
- Benzyl alcohol [periplasm] <=> Benzyl alcohol [extracellular space]. Benzyl alcohol transport via diffusion (extraorganism to periplasm), encoded by NNCKHBMJ_01554 or NNCKHBMJ_03780.
- Benzaldehyde [periplasm] <=> Benzaldehyde [extracellular space]. Benzaldehyde transport via diffusion (Extra-organism to periplasm), encoded by NNCKHBMJ_01554 or NNCKHBMJ_03780.
- Benzoate [extracellular space] <=> Benzoate [periplasm]. Benzoate transport via diffusion (extracellular to periplasm), encoded by NNCKHBMJ_01554 or NNCKHBMJ_03780.
- Trans-Cinnamate [extracellular space] <=> Trans-Cinnamate [periplasm]. Cinnamic acid transport  diffusion  extra organism, no gene assigned.
- Chloramphenicol [periplasm] + H+ [periplasm] => Chloramphenicol [extracellular space] + H+ [cytosol]. Chloramphenicol transport via TolC system, encoded by (NNCKHBMJ_01164 and NNCKHBMJ_01165 and NNCKHBMJ_02682) or (NNCKHBMJ_01165 and NNCKHBMJ_02682 and NNCKHBMJ_04084) or (NNCKHBMJ_01805 and NNCKHBMJ_01807 and NNCKHBMJ_01872) or (NNCKHBMJ_02508 and NNCKHBMJ_02509 and NNCKHBMJ_02510).
- Chromate [extracellular space] <=> Chromate [periplasm]. Cromate transport via diffusion (extracellular to periplasm), encoded by NNCKHBMJ_01554 or NNCKHBMJ_03780.
- Copper [extracellular space] + H+ [periplasm] => Copper [periplasm] + H+ [cytosol]. Cupper transport via ton system  extracellular, encoded by NNCKHBMJ_00088 and NNCKHBMJ_00089.
- Deoxyadenosine [extracellular space] <=> Deoxyadenosine [periplasm]. Deoxyadenosine transport via diffusion (extracellular to periplasm), encoded by NNCKHBMJ_00393 or NNCKHBMJ_01101.
- Deoxycytidine [extracellular space] <=> Deoxycytidine [periplasm]. Deoxycytidine transport via diffusion (extracellular to periplasm), encoded by NNCKHBMJ_00393 or NNCKHBMJ_01101.
- Dodecanoate (n-C12:0) [extracellular space] => Dodecanoate (n-C12:0) [periplasm]. Fatty acid (dodecanoate) transport via facilitated irreversible diffusion (extracellular to periplasm), encoded by NNCKHBMJ_02074.
- Doxorubicin [periplasm] + H+ [periplasm] => Doxorubicin [extracellular space] + H+ [cytosol]. Doxorubicin transport via TolC system, encoded by (NNCKHBMJ_01164 and NNCKHBMJ_01165 and NNCKHBMJ_02682) or (NNCKHBMJ_01165 and NNCKHBMJ_02682 and NNCKHBMJ_04084).
- Deoxyuridine [extracellular space] <=> Deoxyuridine [periplasm]. Deoxyuridine transport via diffusion (extracellular to periplasm), encoded by NNCKHBMJ_00393 or NNCKHBMJ_01101.
- FAD [periplasm] <=> FAD [extracellular space]. FAD transport, outer membrane, encoded by NNCKHBMJ_00332 or NNCKHBMJ_00942 or NNCKHBMJ_01961 or NNCKHBMJ_02319.
- Fe(III)dicitrate [extracellular space] + H+ [periplasm] => Fe(III)dicitrate [periplasm] + H+ [cytosol]. Ferric-dicitrate transport via ton system (extracellular), encoded by (NNCKHBMJ_00088 and NNCKHBMJ_00089) or (NNCKHBMJ_00088 and NNCKHBMJ_00089 and NNCKHBMJ_02251) or (NNCKHBMJ_02415 and NNCKHBMJ_02703 and NNCKHBMJ_02704).
- Ferric 2,3-dihydroxybenzoylserine [extracellular space] + H+ [periplasm] => Ferric 2,3-dihydroxybenzoylserine [periplasm] + H+ [cytosol]. Ferric 2,3-dihydroxybenzoylserine transport via ton system (extracellular), encoded by (NNCKHBMJ_00088 and NNCKHBMJ_00089) or (NNCKHBMJ_00088 and NNCKHBMJ_02704) or (NNCKHBMJ_00088 and NNCKHBMJ_01895 and NNCKHBMJ_02704) or (NNCKHBMJ_02415 and NNCKHBMJ_02703 and NNCKHBMJ_02704) or (NNCKHBMJ_00178 and NNCKHBMJ_02415 and NNCKHBMJ_02703 and NNCKHBMJ_02704) or (NNCKHBMJ_01895 and NNCKHBMJ_02415 and NNCKHBMJ_02703 and NNCKHBMJ_02704).
- Fe-enterobactin [extracellular space] + H+ [periplasm] => Fe-enterobactin [periplasm] + H+ [cytosol]. Fe-enterobactin transport via ton system (extracellular), encoded by (NNCKHBMJ_00088 and NNCKHBMJ_00089) or (NNCKHBMJ_00088 and NNCKHBMJ_01286 and NNCKHBMJ_02704) or (NNCKHBMJ_01286 and NNCKHBMJ_02415 and NNCKHBMJ_02703 and NNCKHBMJ_02704).
- Generic ferrioxamine-Fe-III [extracellular space] + H+ [periplasm] => Generic ferrioxamine-Fe-III [periplasm] + H+ [cytosol]. Ferroxamine transport via ton system (extracellular), encoded by (NNCKHBMJ_00088 and NNCKHBMJ_00089) or (NNCKHBMJ_00088 and NNCKHBMJ_02704) or (NNCKHBMJ_02415 and NNCKHBMJ_02703 and NNCKHBMJ_02704) or (NNCKHBMJ_02415 and NNCKHBMJ_02703 and NNCKHBMJ_02704 and NNCKHBMJ_03357).
- FMN C17H19N4O9P [periplasm] <=> FMN C17H19N4O9P [extracellular space]. FMN transport, outer membrane, encoded by NNCKHBMJ_00332 or NNCKHBMJ_00942 or NNCKHBMJ_01961 or NNCKHBMJ_02319.
- Fusidic acid [periplasm] + H+ [periplasm] => Fusidic acid [extracellular space] + H+ [cytosol]. Fusidic acid transport via TolC system, encoded by (NNCKHBMJ_01164 and NNCKHBMJ_01165 and NNCKHBMJ_02682) or (NNCKHBMJ_01165 and NNCKHBMJ_02682 and NNCKHBMJ_04084).
- Glycylglycine [extracellular space] <=> Glycylglycine [periplasm]. L Glycinylglycine transport via diffusion  extracellular to periplasm, no gene assigned.
- Guanine [extracellular space] <=> Guanine [periplasm]. Guanine transport via diffusion (extracellular to periplasm), encoded by NNCKHBMJ_00393 or NNCKHBMJ_01101 or NNCKHBMJ_01554 or NNCKHBMJ_03780.
- Hexadecanoate (n-C16:0) [extracellular space] => Hexadecanoate (n-C16:0) [periplasm]. Hexadecanoate transport via facilitated irreversible diffusion (extracellular to periplasm), encoded by NNCKHBMJ_02074.
- Hexadecenoate (n-C16:1) [extracellular space] => Hexadecenoate (n-C16:1) [periplasm]. Hexadecenoate transport via facilitated irreversible diffusion (extracellular to periplasm), encoded by NNCKHBMJ_02074.
- 4-Hydroxyphenylacetate [extracellular space] <=> 4-Hydroxyphenylacetate [periplasm]. 4-hydroxyphenylacetate transport via diffusion (extracellular to periplasm), encoded by NNCKHBMJ_00332 or NNCKHBMJ_00942 or NNCKHBMJ_01961 or NNCKHBMJ_02319.
- Isobutyrate [extracellular space] <=> Isobutyrate [periplasm]. Isobutyrate transport via diffusion (extracellular to periplasm), encoded by NNCKHBMJ_01554 or NNCKHBMJ_03780.
- Inosine [extracellular space] <=> Inosine [periplasm]. Inosine transport via diffusion (extracellular to periplasm), encoded by NNCKHBMJ_00393 or NNCKHBMJ_01101.
- L-Cysteate [extracellular space] <=> L-Cysteate [periplasm]. L-cysteate transport via ABC system  (extracellular to periplasm), encoded by NNCKHBMJ_01554 or NNCKHBMJ_03780.
- Leucylleucine [extracellular space] <=> Leucylleucine [periplasm]. Leucylleucine transport via diffusion  extracellular to periplasm, no gene assigned.
- Maltohexaose [extracellular space] => Maltohexaose [periplasm]. Maltohexaose transport via diffusion (extracellular to periplasm) irreversible, encoded by NNCKHBMJ_04329.
- Maltopentaose [extracellular space] => Maltopentaose [periplasm]. MaltopentaoseMaltotriose transport via diffusion (extracellular to periplasm) irreversible, encoded by NNCKHBMJ_04329.
- Maltotriose [extracellular space] => Maltotriose [periplasm]. Maltotriose transport via diffusion (extracellular to periplasm) irreversible, encoded by NNCKHBMJ_04329.
- Maltotetraose [extracellular space] => Maltotetraose [periplasm]. MaltotetraoseMaltotriose transport via diffusion (extracellular to periplasm) irreversible, encoded by NNCKHBMJ_04329.
- Maltose [extracellular space] => Maltose [periplasm]. MaltoseMaltotriose transport via diffusion (extracellular to periplasm) irreversible, encoded by NNCKHBMJ_04329.
- 1-O-methyl-Beta-D-glucuronate [extracellular space] <=> 1-O-methyl-Beta-D-glucuronate [periplasm]. 1-O-methyl-Beta-D-glucuronate via diffusion (extracellular), encoded by NNCKHBMJ_00332 or NNCKHBMJ_00942 or NNCKHBMJ_01961 or NNCKHBMJ_02319.
- M-Xylene [extracellular space] <=> M-Xylene [periplasm]. M xylene  outer membrane porin transport, no gene assigned.
- Nitrogen [extracellular space] <=> Nitrogen [periplasm]. Nitrogen exchange, diffusion (extra-organism to periplasm), encoded by NNCKHBMJ_01554 or NNCKHBMJ_03780.
- Octadecanoate (n-C18:0) [extracellular space] => Octadecanoate (n-C18:0) [periplasm]. Octadecanoate transport via facilitated irreversible diffusion (extracellular to periplasm), encoded by NNCKHBMJ_02074.
- Octadecenoate (n-C18:1) [extracellular space] => Octadecenoate (n-C18:1) [periplasm]. Octadecenoate (n-C18:1) transport via facilitated irreversible diffusion (extracellular to periplasm), encoded by NNCKHBMJ_02074.
- Oxalate [extracellular space] <=> Oxalate [periplasm]. Oxalate:Formate antiporter (extracellular to periplasm), encoded by NNCKHBMJ_01554 or NNCKHBMJ_03780.
- 1-Propanol [extracellular space] <=> 1-Propanol [periplasm]. Propanol transport via diffusion (extracellular to periplasm), encoded by NNCKHBMJ_01554 or NNCKHBMJ_03780.
- Pentanoate [extracellular space] <=> Pentanoate [periplasm]. Pentanoate transport via diffusion (extracellular to periplasm), encoded by NNCKHBMJ_01554 or NNCKHBMJ_03780.
- P-methyltoluene [extracellular space] <=> P-methyltoluene [periplasm]. P xylene  outer membrane porin transport, no gene assigned.
- 3 Hydroxy 4Z decenic acid [periplasm] <=> 3 Hydroxy 4Z decenic acid [extracellular space]. R 3 Hydroxy acid transport diffusion C101  extracellular to periplasm, no gene assigned.
- H+ [periplasm] + Salmochelin-S4-Fe-III [extracellular space] => H+ [cytosol] + Salmochelin-S4-Fe-III [periplasm]. Salmochelin S4 Fe III transport via ton system extracellular, encoded by (NNCKHBMJ_02415 and NNCKHBMJ_02703 and NNCKHBMJ_02704) or (NNCKHBMJ_01286 and NNCKHBMJ_02415 and NNCKHBMJ_02703 and NNCKHBMJ_02704) or (NNCKHBMJ_01895 and NNCKHBMJ_02415 and NNCKHBMJ_02703 and NNCKHBMJ_02704).
- H+ [periplasm] + Siroheme [extracellular space] => H+ [cytosol] + Siroheme [periplasm]. Siroheme ton dependend transport system  extracellular to periplasm, encoded by NNCKHBMJ_00088 and NNCKHBMJ_00089 and NNCKHBMJ_00776.
- 2 4 6 Trinitrotoluene [extracellular space] => 2 4 6 Trinitrotoluene [periplasm]. Trinitrotoluene transport via diffusion  extracellular to periplasm  irreversible, no gene assigned.
- Toluene [extracellular space] <=> Toluene [periplasm]. Toluene  outer membrane porin transport, encoded by NNCKHBMJ_01554 or NNCKHBMJ_03780.
- Tetradecanoate (n-C14:0) [extracellular space] => Tetradecanoate (n-C14:0) [periplasm]. Tetradecanoate transport via facilitated irreversible diffusion (extracellular to periplasm), encoded by NNCKHBMJ_02074.
- Tetradecenoate (n-C14:1) [extracellular space] => Tetradecenoate (n-C14:1) [periplasm]. Tetradecenoate transport via facilitated irreversible diffusion (extracellular to periplasm), encoded by NNCKHBMJ_02074.
- H+ [periplasm] + Tetracycline [periplasm] => H+ [cytosol] + Tetracycline [extracellular space]. Tetracycline transport via TolC system, encoded by (NNCKHBMJ_01164 and NNCKHBMJ_01165 and NNCKHBMJ_02682) or (NNCKHBMJ_01165 and NNCKHBMJ_02682 and NNCKHBMJ_04084) or (NNCKHBMJ_01805 and NNCKHBMJ_01807 and NNCKHBMJ_01872) or (NNCKHBMJ_02508 and NNCKHBMJ_02509 and NNCKHBMJ_02510).
- Uridine [extracellular space] <=> Uridine [periplasm]. Uridine transport via diffusion (extracellular to periplasm), encoded by NNCKHBMJ_00393 or NNCKHBMJ_01101.
- Vanillin [extracellular space] <=> Vanillin [periplasm]. Vanillin transport via diffusion  extracellular to periplasm, no gene assigned.
- Vanillate [extracellular space] <=> Vanillate [periplasm]. Vanillate transport via diffusion  extracellular to periplasm, no gene assigned.
- Novobiocin [extracellular space] <=> Novobiocin [periplasm]. Novobiocin transport via diffusion (extracellular to periplasm), spontaneous (no gene).
- H+ [periplasm] + Novobiocin [periplasm] => H+ [cytosol] + Novobiocin [extracellular space]. Novobiocin transport via TolC system, encoded by (NNCKHBMJ_01164 and NNCKHBMJ_01165 and NNCKHBMJ_02682) or (NNCKHBMJ_01165 and NNCKHBMJ_02682 and NNCKHBMJ_04084).
- Protoheme [periplasm] => Protoheme [extracellular space]. Protoheme transport irreversible out via diffusion (periplasm to extracellular), no gene assigned.
- H+ [periplasm] + Protoheme [extracellular space] => H+ [cytosol] + Protoheme [periplasm]. Heme ton dependend transport system  extracellular to periplasm, encoded by NNCKHBMJ_00088 and NNCKHBMJ_00089 and NNCKHBMJ_00776.

Genes: NNCKHBMJ_04329, NNCKHBMJ_01554, NNCKHBMJ_03780, NNCKHBMJ_00332, NNCKHBMJ_01961, NNCKHBMJ_02223, NNCKHBMJ_02984, NNCKHBMJ_00393, NNCKHBMJ_01101, NNCKHBMJ_00942, NNCKHBMJ_02319, NNCKHBMJ_01164, NNCKHBMJ_01165, NNCKHBMJ_02682, NNCKHBMJ_04084, NNCKHBMJ_01805, NNCKHBMJ_01807, NNCKHBMJ_01872, NNCKHBMJ_02508, NNCKHBMJ_02509, NNCKHBMJ_02510, NNCKHBMJ_00088, NNCKHBMJ_00089, NNCKHBMJ_02074, NNCKHBMJ_02251, NNCKHBMJ_02415, NNCKHBMJ_02703, NNCKHBMJ_02704, NNCKHBMJ_01895, NNCKHBMJ_00178, NNCKHBMJ_01286, NNCKHBMJ_03357, NNCKHBMJ_00776

Subsystem: Transport, Outer Membrane